Flavonoid, isoflavonoid, and polyphenol metabolism in Escherichia coli KTE235
Subsystem of AGORA2 Escherichia coli KTE235, a genome-scale metabolic model of Escherichia coli KTE235, version 2.01. It holds 23 reactions and 21 genes.

1. S-Adenosyl-L-methionine:zymosterol C-methyltransferase (AMZMT)
   S-Adenosyl-L-methionine + zymosterol <-> S-Adenosyl-L-homocysteine + Fecosterol + H+  (cytosol)
   Genes: WP_000816232.1 or A195_RS11475

2. S-Adenosyl-L-methionine: Cycloartenol Methyltransferase (CARTNLMT)
   S-Adenosyl-L-methionine + Cycloartenol <-> 24-Methylenecycloartanol + S-Adenosyl-L-homocysteine + H+  (cytosol)
   Genes: A195_RS11475 or WP_000816232.1

3. S-Adenosyl-L-methionine:cytochrome-c-L-lysine N6-methyltransferase (CCLYSMT)
   Protein N6,N6-dimethyl-L-lysine + S-Adenosyl-L-methionine <-> Protein N6,N6,N6-trimethyl-L-lysine + S-Adenosyl-L-homocysteine  (cytosol)
   Genes: A195_RS14750

4. S-Adenosyl-L-methionine:calmodulin-L-lysine N6-methyltransferase (CLYSMT)
   S-Adenosyl-L-methionine + Calmodulin L-lysine <-> S-Adenosyl-L-homocysteine + Calmodulin N6-methyl-L-lysine + H+  (cytosol)
   Genes: A195_RS14750

5. S-adenosyl-L-methionine:16-methoxy-2,3-dihydro-3-hydroxytabersonine N-methyltransferase (MDHHTMT)
   16-Methoxy-2,3-dihydro-3-hydroxytabersonine + S-Adenosyl-L-methionine <-> S-Adenosyl-L-homocysteine + Deacetoxyvindoline + H+  (cytosol)
   Genes: A195_RS02290 or WP_000805471.1

6. S-Adenosyl-L-methionine:5,7,4-trihydroxyflavone 4-O-methyltransferase (SMTHFMT)
   S-Adenosyl-L-methionine + Apigenin <-> Acacetin + S-Adenosyl-L-homocysteine + H+  (cytosol)
   Genes: A195_RS17745 or WP_000098886.1

7. hydroxycinnamoyl-CoA:anthocyanidin 3,5-diglucoside 5-O-glucoside-6-O-hydroxycinnamoyltransferase (HCCOAHCLT)
   Caffeoyl-CoA + Pelargonidin 3,5-di-beta-D-glucoside <-> CoA + H+ + Pelargonidin 3-glucoside 5-caffeoylglucoside  (cytosol)
   Genes: A195_RS06395

8. hydroxycinnamoyl-CoA:anthocyanidin 3,5-diglucoside 5-O-glucoside-6-O-hydroxycinnamoyltransferase (HCCOAHCMLT)
   Caffeoyl-CoA + Delphinidin 3,5-diglucoside <-> CoA + Delphinidin 3-glucoside 5-caffoyl-glucoside + H+  (cytosol)
   Genes: A195_RS06395

9. hydroxycinnamoyl-CoA:anthocyanidin 3,5-diglucoside 5-O-glucoside-6-O-hydroxycinnamoyltransferase (HCCOAHCT)
   4-coumaroyl-CoA(4-) + Pelargonidin 3,5-di-beta-D-glucoside <-> Pelargonidin 3-O-beta-D-glucoside 5-O-(6-coumaroyl-beta-D-glucoside) + CoA  (cytosol)
   Genes: A195_RS06395

10. hydroxycinnamoyl-CoA:anthocyanidin 3,5-diglucoside 5-O-glucoside-6-O-hydroxycinnamoyltransferase (HCLCOAHCT)
   4-coumaroyl-CoA(4-) + Delphinidin 3,5-diglucoside <-> Delphinidin 3-O-beta-D-glucoside 5-O-(6-coumaroyl-beta-D-glucoside) + CoA  (cytosol)
   Genes: A195_RS06395

11. hydroxycinnamoyl-CoA:anthocyanidin 3,5-diglucoside 5-O-glucoside-6-O-hydroxycinnamoyltransferase (HCMLCOAHCLT)
   Caffeoyl-CoA + Cyanin <-> Cyanidin 3-glucoside 5-caffeoylglucoside + CoA + H+  (cytosol)
   Genes: A195_RS06395

12. hydroxycinnamoyl-CoA:anthocyanidin 3,5-diglucoside 5-O-glucoside-6-O-hydroxycinnamoyltransferase (HCMLCOAHCT)
   4-coumaroyl-CoA(4-) + Cyanin <-> Cyanidin 3-O-beta-D-glucoside 5-O-(6-coumaroyl-beta-D-glucoside) + CoA  (cytosol)
   Genes: A195_RS06395

13. Kievitone-hydrate hydro-lyase (KVTNHHL)
   Kievitone hydrate <-> H2O + Kievitone  (cytosol)
   Genes: A195_RS19500

14. 4-Methylumbelliferyl-acetate acylhydrolase (MBFRLAAH)
   4-Methylumbelliferyl acetate + H2O <-> Acetate + H+ + Hymecromone  (cytosol)
   Genes: A195_RS00445 or WP_000801694.1

15. Malonyl-CoA:anthranilate N-malonyltransferase (MCOAMT)
   anthranilate + Malonyl-CoA <-> CoA + N-Malonylanthranilate  (cytosol)
   Genes: A195_RS02145 or WP_001186656.1

16. (R)-mandelate:NAD+ 2-oxidoreductase (MNDLTOR)
   NAD+ + (R)-Mandelate <-> Benzoylformate + H+ + NADH  (cytosol)
   Genes: A195_RS08155 or WP_000799946.1 or WP_001289182.1

17. quercetin:oxygen 2,3-oxidoreductase (decyclizing) (QRCTNOR)
   O2 + Quercetin <-> 2-Protocatechoylphloroglucinolcarboxylate + carbon monoxide  (cytosol)
   Genes: WP_000639821.1

18. (R)-(+)-Citronellal:NAD+ Oxidoreductase (RCTRNLOR)
   H2O + NAD+ + (R)-(+)-Citronellal <-> Citronellate + 2 H+ + NADH  (cytosol)
   Genes: A195_RS08155 or WP_001289182.1 or WP_000799946.1

19. (S)-(-)-Citronellal:NAD+ Oxidoreductase (SCTRNLOR)
   H2O + NAD+ + (S)-3,7-Dimethyloct-6-enal <-> Citronellate + 2 H+ + NADH  (cytosol)
   Genes: WP_001289182.1 or WP_000799946.1 or A195_RS08155

20. thiomorpholine-3-carboxylate:NADP+ 5,6-oxidoreductase (TMCOR)
   NADP+ + Thiomorpholine 3-carboxylate <-> 3,4-Dehydrothiomorpholine-3-carboxylate + H+ + NADPH  (cytosol)
   Genes: WP_001028095.1 or A195_RS21660

21. thiomorpholine-3-carboxylate:NAD+ 5,6-oxidoreductase (TMRPNCOR)
   NAD+ + Thiomorpholine 3-carboxylate <-> 3,4-Dehydrothiomorpholine-3-carboxylate + H+ + NADH  (cytosol)
   Genes: A195_RS21660 or WP_001028095.1

22. violaxanthin-neoxanthin isomerase (epoxide-opening) (VXNTHNNI)
   Violaxanthin <-> Neoxanthin  (cytosol)
   Genes: A195_RS22880 or A195_RS02965

23. violaxanthin-neoxanthin isomerase (epoxide-opening) (VXTHNNXI)
   9-cis-Neoxanthin <-> 9-cis-Violaxanthin  (cytosol)
   Genes: A195_RS22880 or A195_RS02965

Genes: WP_000816232.1, A195_RS11475, A195_RS14750, A195_RS06395, A195_RS19500, A195_RS00445, WP_000801694.1, A195_RS02145, WP_001186656.1, A195_RS02290, WP_000805471.1, A195_RS08155, WP_000799946.1, WP_001289182.1, WP_000639821.1, A195_RS17745, WP_000098886.1, WP_001028095.1, A195_RS21660, A195_RS22880, A195_RS02965